pyrimidine deoxyribonucleotide phosphorylation in an organism or community that the file does not name
Subsystem of GCA_042849935.1 (dienerlab/2026_strain_course), a genome-scale metabolic model of an organism or community that the file does not name. It holds 16 reactions and 3 genes.

reaction | equation | compartment | EC | gene rule | PMID
rxn00107_c0: ATP:2'-deoxy-5-hydroxymethylcytidine-5'-diphosphate phosphotransferase | ATP + 2'-Deoxy-5-hydroxymethylcytidine-5'-diphosphate <-> ADP + 2'-Deoxy-5-hydroxymethylcytidine-5'-triphosphate | cytosol | 2.7.4.6 | BAABZL010000001_1_4863 | -
rxn00117_c0: ATP:UDP phosphotransferase | ATP + UDP <-> ADP + UTP | cytosol | 2.7.4.6 | BAABZL010000001_1_4863 | -
rxn00119_c0: ATP:UMP phosphotransferase | H+ + ATP + UMP <-> ADP + UDP | cytosol | 2.7.4.22, 2.7.4.14 | BAABZL010000001_1_2741 | -
rxn00237_c0: ATP:GDP phosphotransferase | ATP + GDP <-> ADP + GTP | cytosol | 2.7.4.6 | BAABZL010000001_1_4863 | -
rxn00238_c0: ATP:nucleoside-diphosphate phosphotransferase | ATP + NDP <-> ADP + NTP | cytosol | 2.7.4.6 | BAABZL010000001_1_4863 | -
rxn00364_c0: ATP:CMP phosphotransferase | H+ + ATP + CMP -> ADP + CDP | cytosol | 2.7.4.22, 2.7.4.14 | BAABZL010000001_1_2741 | -
rxn00409_c0: ATP:CDP phosphotransferase | ATP + CDP <-> ADP + CTP | cytosol | 2.7.4.6 | BAABZL010000001_1_4863 | -
rxn00515_c0: ATP:IDP phosphotransferase | ATP + IDP <-> ADP + ITP | cytosol | 2.7.4.6 | BAABZL010000001_1_4863 | -
rxn00839_c0: ATP:dADP phosphotransferase | ATP + dADP <-> ADP + dATP | cytosol | 2.7.4.6 | BAABZL010000001_1_4863 | -
rxn01219_c0: ATP:dCMP phosphotransferase | H+ + ATP + dCMP <-> ADP + dCDP | cytosol | 2.7.4.22, 2.7.4.14 | BAABZL010000001_1_2741 | -
rxn01673_c0: ATP:dCDP phosphotransferase | ATP + dCDP <-> ADP + dCTP | cytosol | 2.7.4.6 | BAABZL010000001_1_4863 | -
rxn01509_c0: ATP:(d)GMP phosphotransferase | H+ + ATP + dGMP <-> ADP + dGDP | cytosol | 2.7.4.8 | BAABZL010000001_1_3121 | -
rxn01353_c0: ATP:dGDP phosphotransferase | ATP + dGDP <-> ADP + dGTP | cytosol | 2.7.4.6 | BAABZL010000001_1_4863 | -
rxn01512_c0: ATP:dTDP phosphotransferase | ATP + dTDP <-> ADP + TTP | cytosol | 2.7.4.6 | BAABZL010000001_1_4863 | -
rxn01678_c0: ATP:dUDP phosphotransferase | ATP + dUDP <-> ADP + dUTP | cytosol | 2.7.4.6 | BAABZL010000001_1_4863 | -
rxn02517_c0: ATP:dIDP phosphotransferase | ATP + dIDP <-> ADP + dITP | cytosol | 2.7.4.6 | BAABZL010000001_1_4863 | -

Genes: BAABZL010000001_1_4863, BAABZL010000001_1_2741, BAABZL010000001_1_3121